Pathway: Exopolysaccharide biosynthesis - Treponema paraluiscuniculi L2
KEGG pathway tpaa00543
Organism: Treponema paraluiscuniculi L2 (Prokaryotes > Bacteria > Spirochaetota > Treponema)
Projected from a reference pathway through KEGG orthologs, so not all of it need apply to this organism.
Only part of this genome's gene assignments is listed here.
Class: Metabolism > Glycan biosynthesis and metabolism

Genes:
- algI (TPLL2_0566): alginate O-acetyltransferase complex protein AlgI [K19294]
